Histidine metabolism in Rhodococcus rhodochrous ATCC 21198
Subsystem of AGORA 1.03 Rhodococcus rhodochrous ATCC 21198, a genome-scale metabolic model of Rhodococcus rhodochrous ATCC 21198. It holds 18 reactions and 46 genes.

1. ATP phosphoribosyltransferase, EC 2.4.2.17
   ATP + 5-Phospho-alpha-D-ribose 1-diphosphate => Diphosphate + 1-(5-Phosphoribosyl)-ATP  (cytosol)
   Genes: g.214743.CDS.4494

2. phosphoribosyl-ATP pyrophosphatase, EC 3.6.1.31
   Water + 1-(5-Phosphoribosyl)-ATP => proton + Diphosphate + 1-(5-Phosphoribosyl)-AMP  (cytosol)
   Genes: g.214743.CDS.2507 and g.214743.CDS.4610

3. phosphoribosyl-AMP cyclohydrolase, EC 3.5.4.19
   Water + 1-(5-Phosphoribosyl)-AMP => 1-(5-Phosphoribosyl)-5-[(5-phosphoribosylamino)methylideneamino]imidazole-4-carboxamide  (cytosol)
   Genes: g.214743.CDS.4610 and g.214743.CDS.2507

4. 1-(5-phosphoribosyl)-5-[(5-phosphoribosylamino)methylideneamino)imidazole-4-carboxamide isomerase, EC 5.3.1.16
   1-(5-Phosphoribosyl)-5-[(5-phosphoribosylamino)methylideneamino]imidazole-4-carboxamide <=> 5-[(5-phospho-1-deoxyribulos-1-ylamino)methylideneamino]-1-(5-phosphoribosyl)imidazole-4-carboxamide  (cytosol)
   Genes: g.214743.CDS.2544

5. Imidazole-glycerol-3-phosphate synthase, EC 2.4.2.-, 4.1.3.-, 4.3.2.
   L-glutamine + 5-[(5-phospho-1-deoxyribulos-1-ylamino)methylideneamino]-1-(5-phosphoribosyl)imidazole-4-carboxamide => 5-Amino-1-(5-Phospho-D-ribosyl)imidazole-4-carboxamide + D-erythro-1-(Imidazol-4-yl)glycerol 3-phosphate + L-glutamate(1-) + proton  (cytosol)
   Genes: g.214743.CDS.2157 and g.214743.CDS.2253

6. imidazoleglycerol-phosphate dehydratase, EC 4.2.1.19
   D-erythro-1-(Imidazol-4-yl)glycerol 3-phosphate => Water + 3-(Imidazol-4-yl)-2-oxopropyl phosphate  (cytosol)
   Genes: g.214743.CDS.2354 or g.214743.CDS.3424

7. Histidinol-phosphate aminotransferase (EC 2.6.1.9)
   2-Oxoglutarate + L-Histidinol phosphate <=> L-glutamate(1-) + 3-(Imidazol-4-yl)-2-oxopropyl phosphate  (cytosol)
   Genes: (g.214743.CDS.5193 or g.214743.CDS.678) and g.214743.CDS.2379

8. histidinol-phosphatase, EC 3.1.3.15
   Water + L-Histidinol phosphate => L-Histidinol + hydrogenphosphate  (cytosol)
   Genes: g.214743.CDS.2793 or g.214743.CDS.22

9. histidinol dehydrogenase, EC 1.1.1.23
   Water + L-Histidinol + 2 Nicotinamide adenine dinucleotide => 3 proton + L-histidine + 2 Nicotinamide adenine dinucleotide - reduced  (cytosol)
   Genes: g.214743.CDS.2311

10. Histidase
   L-histidine => Ammonium + Urocanate  (cytosol)
   Genes: g.214743.CDS.5963

11. Urocanase, EC 4.2.1.49
   Water + Urocanate => 4-Imidazolone-5-propanoate  (cytosol)
   Genes: g.214743.CDS.5971 or (g.214743.CDS.6045 or g.214743.CDS.1923 or g.214743.CDS.879)

12. Imidazolonepropionase, EC 3.5.2, 3.5.2.7
   4-Imidazolone-5-propanoate + Water => N-Formimidoyl-L-glutamate + proton  (cytosol)
   Genes: g.214743.CDS.6052

13. formimidoylglutamase, EC 3.5.3.8
   N-Formimidoyl-L-glutamate + Water + proton => Formamide + L-glutamate(1-)  (cytosol)
   Genes: g.214743.CDS.6035 or g.214743.CDS.1355

14. Histidine Decarboxylase, EC 4.1.1.22, 4.1.1.28
   proton + L-histidine => carbon dioxide + histamium  (cytosol)
   Genes: g.214743.CDS.4056

15. L-histidinol:NAD+ oxidoreductase
   L-Histidinol + Nicotinamide adenine dinucleotide <=> proton + L-Histidinal + Nicotinamide adenine dinucleotide - reduced  (cytosol)
   Genes: g.214743.CDS.2311 or g.214743.CDS.2311

16. L-histidinal:NAD+ oxidoreductase
   Water + L-Histidinal + Nicotinamide adenine dinucleotide => 2 proton + L-histidine + Nicotinamide adenine dinucleotide - reduced  (cytosol)
   Genes: g.214743.CDS.2311 or g.214743.CDS.2311

17. Imidazole Acetaldeyde Dehydrogenase, EC 1.2.1.3
   Water + imidazole-4-acetaldehyde + Nicotinamide adenine dinucleotide => 2 proton + imidazol-4-ylacetate + Nicotinamide adenine dinucleotide - reduced  (cytosol)
   Genes: g.214743.CDS.3911 or g.214743.CDS.3829 or g.214743.CDS.3599 or g.214743.CDS.4173 or g.214743.CDS.5371 or g.214743.CDS.3892 or g.214743.CDS.4458 or g.214743.CDS.5835 or g.214743.CDS.3144 or g.214743.CDS.2612 or g.214743.CDS.3376 or g.214743.CDS.3145 or g.214743.CDS.2403 or g.214743.CDS.5624 or g.214743.CDS.4882 or g.214743.CDS.3334 or g.214743.CDS.2960 or g.214743.CDS.5546 or g.214743.CDS.527 or g.214743.CDS.2791 or g.214743.CDS.2789

18. iad[c] amidohydrolase
   Water + Indole-3-acetamide => indole-3-acetate + Ammonium  (cytosol)
   Genes: g.214743.CDS.4245 or g.214743.CDS.4122

Genes: g.214743.CDS.4494, g.214743.CDS.6035, g.214743.CDS.1355, g.214743.CDS.5963, g.214743.CDS.4056, g.214743.CDS.2311, g.214743.CDS.2793, g.214743.CDS.22, g.214743.CDS.5193, g.214743.CDS.678, g.214743.CDS.2379, g.214743.CDS.2157, g.214743.CDS.2253, g.214743.CDS.2354, g.214743.CDS.3424, g.214743.CDS.3911, g.214743.CDS.3829, g.214743.CDS.3599, g.214743.CDS.4173, g.214743.CDS.5371, g.214743.CDS.3892, g.214743.CDS.4458, g.214743.CDS.5835, g.214743.CDS.3144, g.214743.CDS.2612, g.214743.CDS.3376, g.214743.CDS.3145, g.214743.CDS.2403, g.214743.CDS.5624, g.214743.CDS.4882, g.214743.CDS.3334, g.214743.CDS.2960, g.214743.CDS.5546, g.214743.CDS.527, g.214743.CDS.2791, g.214743.CDS.2789, g.214743.CDS.4245, g.214743.CDS.4122, g.214743.CDS.6052, g.214743.CDS.4610, g.214743.CDS.2507, g.214743.CDS.2544, g.214743.CDS.5971, g.214743.CDS.6045, g.214743.CDS.1923, g.214743.CDS.879